Catabolism of salicylate esters (SalDE Operon activation) (SMP0538949)

Organism: Neisseria subflava NJ9703
Category: Metabolite Pathway / Metabolic
Propagated by homology from SMP0290494

Description
The salDE operon in Acinetobacter sp. strain ADP1 plays a critical role in the catabolism of ethyl salicylate, enabling the bacterium to utilize this aromatic ester as a carbon source. The operon is induced by the presence of ethyl salicylate through the action of the Arer protein, an aromatic-responsive transcriptional regulator. When ethyl salicylate is present in the environment, it binds to Arer, causing a conformational change that allows Arer to activate the transcription of the salDE operon. The operon encodes two key proteins: SalD, a transporter responsible for the uptake of ethyl salicylate into the cell, and SalE, an esterase that hydrolyzes ethyl salicylate into salicylate and ethanol. The salicylate produced by SalE serves as a critical inducer for the salAR operon, which encodes enzymes that further metabolize salicylate into catechol and ultimately feeding into the TCA cycle for energy production. Thus, the salDE operon acts as a crucial link between the transport and initial breakdown of ethyl salicylate and the activation of downstream metabolic pathways, enabling the bacterium to efficiently degrade and utilize this aromatic compound. The regulatory role of Arer ensures that the operon is expressed only when ethyl salicylate is available, optimizing the cell's metabolic response to environmental conditions.